Exchange and demand reactions in an organism or community that the file does not name
Subsystem of EColiGenomeScale (ECGS) (klamt-lab/CommModelPy), a genome-scale metabolic model of an organism or community that the file does not name. It holds 331 reactions.

Boundary reactions, external_Species, both ways: Biomass; Calcium; Cob(I)alamin; Chloride; CO2; Co2+; Copper; Fe2+; Iron (Fe3+); glc-D; Glycerol; H+; H2O; Potassium; Magnesium; Manganese; Molybdate; Ammonium; Nickel; O2; Phosphate; Sulfate; Succinate; Zinc; Acetate; Ethanol; Formate; Hydrogen; lac; 4CRSOL; 5DRIB; AACALD; AMOB; MTHTHF; OXAM; (R)-Propane-1,2-diol; (S)-Propane-1,2-diol; 1,4-alpha-D-glucan; 1,5-Diaminopentane; 2',3'-Cyclic AMP; 2',3'-Cyclic CMP; 2',3'-Cyclic GMP; 2',3'-Cyclic UMP; 2,3-diaminopropionate; Meso-2,6-Diaminoheptanedioate; 2-Dehydro-3-deoxy-D-gluconate; 3,4-Dihydroxyphenylacetaldehyde; 3 AMP C10H12N5O7P; 3 CMP C9H12N3O8P; Guanosine 3 phosphate C10H12N5O8P; 3-hydroxycinnamic acid; 3-Hydroxypropanoate; 3-(3-hydroxy-phenyl)propionate; 3 UMP C9H11N2O9P; 4-Aminobutanoate; 4-Hydroxyphenylacetaldehyde; 5-Dehydro-D-gluconate; 5-Methylthio-D-ribose; L-alanine-D-glutamate; L-alanine-D-glutamate-meso-2,6-diaminoheptanedioate; L-alanine-D-glutamate-meso-2,6-diaminoheptanedioate-D-alanine; L-alanine-L-glutamate; Acetoacetate; Acetaldehyde; N-Acetyl-D-galactosamine; N-Acetyl-D-galactosamine 1-phosphate; N-Acetyl-D-glucosamine; N-Acetyl-D-glucosamine 1-phosphate; N-Acetyl-D-mannosamine; N-Acetylmuramate; N-Acetylneuraminate; 4-Amino-4-deoxy-L-arabinose modified core oligosaccharide lipid A; O-Acetyl-L-serine; Adenine; Adenosine; Adenosylcobalamin; Silver; Agmatine; 2-Oxoglutarate; ala-B; ala-D; ala-L; D-Alanyl-D-alanine; all-D; Allantoin; AMP C10H12N5O7P; N-Acetyl-D-glucosamine(anhydrous)N-Acetylmuramic acid; arab-L; Arbutin C12H16O7; Aerobactin minus Fe3; arbtn-fe3; arg-L; ascb-L; asn-L; Arsenite; asp-L; Biotin; Butyrate (n-C4:0); Butanesulfonate; Cobinamide; Cadmium; Cys Gly C5H10N2O3S; Choline C5H14NO; N,N'-diacetylchitobiose; Citrate; Chloramphenicol; CMP C9H12N3O8P; Core oligosaccharide lipid A; Core oligosaccharide lipid A diphosphate; Coprogen; cpgn-un; L-Carnitine; crn-D; Cytosine; Cu+; Hydrogen cyanide; Cyanate; cys-D; cys-L; Cytidine; dad-2; DAMP C10H12N5O6P; Decanoate (n-C10:0); DCMP C9H12N3O7P; Deoxycytidine; Dodecanoate (n-C12:0); DGMP C10H12N5O7P; Deoxyguanosine; Dihydroxyacetone; DIMP C10H12N4O7P; Deoxyinosine; Dimethyl sulfide; Dimethyl sulfoxide; Dopamine; Doxorubicin; DTMP C10H13N2O8P; DUMP C9H11N2O8P; Deoxyuridine; (enterobacterial common antigen)x4 core oligosaccharide lipid A; Phosphoethanolamine KDO(2)-lipid (A); Enterochelin; Ethanolamine; Ethanesulfonate; D-Fructose 6-phosphate; Formaldehyde; Fe(III)dicitrate; Ferric 2,3-dihydroxybenzoylserine; Fe(III)hydroxamate; fe3hox-un; Ferrichrome.

Boundary reactions, external_Species, both ways: fecrm-un; Fe-enterobactin; Generic ferrioxamine-Fe-III; feoxam-un; D-Fructose; Fructoselysine; D-Fructuronate; fuc-L; Fumarate; Fusidic acid; D-Glucose 1-phosphate; Sn-Glycero-3-phosphocholine; Sn-Glycero-3-phosphoethanolamine; Glycerophosphoglycerol; Sn-Glycero-3-phospho-1-inositol; Glycerophosphoserine; D-Glucose 6-phosphate; D-Galactose; gal-bD; Alpha-D-Galactose 1-phosphate; galct-D; galctn-D; galctn-L; Galactitol; D-Galacturonate; D-Glucosamine; D-Glucosamine 6-phosphate; Gamma-butyrobetaine; GDP C10H12N5O11P2; D-Gluconate; D-Glucarate; D-Glucuronate; D-Glucuronate 1-phosphate; gln-L; glu-L; Glycine; D-Glyceraldehyde; Glycine betaine; (R)-Glycerate; Glycerol 2-phosphate; Glycerol 3-phosphate; Glycolate C2H3O3; GMP C10H12N5O8P; Guanosine; Oxidized glutathione; Reduced glutathione; GTP C10H12N5O14P3; Guanine; Hydrogen peroxide; Hydrogen sulfide; Hepta-acylated core oligosaccharide lipid A (E. coli); Hepta-acylated KDO(2)-lipid (A); Hexadecanoate (n-C16:0); Hexadecenoate (n-C16:1); Mercury charged 2 Hg; his-L; hom-L; Hexanoate (n-C6:0); Hypoxanthine; idon-L; ile-L; IMP C10H11N4O8P; Indole; Myo-Inositol; Inosine; Isethionic acid; KDO(2)-lipid IV(A); lac-L; Lactose C12H22O11; leu-L; KDO(2)-lipid (A); Cold adapted KDO(2)-lipid (A); Lipoate; lys-L; lyx-L; mal-D; mal-L; Maltose C12H22O11; Maltohexaose; Maltopentaose; Maltotriose C18H32O16; Maltotetraose; D-Mannose; D-Mannose 6-phosphate; 2(alpha-D-Mannosyl)-D-glycerate; Melibiose C12H22O11; Methanol; met-D; met-L; metsox-R-L; metsox-S-L; Minocycline; Myo-Inositol hexakisphosphate; S-Methyl-L-methionine; D-Mannitol; Methanesulfonate; Nitrous oxide; Sodium; Nicotinate; NMN C11H14N2O8P; Nitric oxide; Nitrite; Nitrate; Novobiocin; (O16 antigen)x4 core oligosaccharide lipid A; Superoxide anion; Octadecanoate (n-C18:0); Octadecenoate (n-C18:1); Octanoate (n-C8:0); Ornithine; Orotate C5H3N2O4; Phenylacetaldehyde; Phenethylamine; phe-L; Protoheme C34H30FeN4O4; (R)-Pantothenate; Propionate (n-C3:0); Propanal; Phenylpropanoate; Phosphonate; pro-L; L-Prolinylglycine; Psicoselysine; pser-L; Putrescine; Pyridoxamine; Pyridoxal; Pyridoxine; Pyruvate; Quinate; Alpha-D-Ribose 5-phosphate; Rifampin; rib-D; L-Rhamnose; sbt-D; Selenate; ser-D; ser-L; Shikimate; Selenite; Sulfur dioxide; Sulfite; Spermidine; Sucrose C12H22O11; Sulfoacetate; tartr-D; tartr-L; Taurine C2H7NO3S; Thiocyanate; Thiamin.

Boundary reactions, external_Species, both ways: thr-L; L-Threonine O-3-phosphate; Thymine C5H6N2O2; Thymidine C10H14N2O5; Trimethylamine; Trimethylamine N-oxide; Trehalose; trp-L; Thiosulfate; Tetradecanoate (n-C14:0); Tetradecenoate (n-C14:1); Tetracycline; Tungstate; Tyramine; tyr-L; Phosphotyrosine; UDP-N-acetyl-D-glucosamine; UDP-N-acetyl-D-galactosamine; UDPglucose; UDPgalactose; UDP-D-glucuronate; UMP C9H11N2O9P; Uracil; Urea CH4N2O; Uridine; val-L; Xanthine; Xanthosine 5'-phosphate; Xanthosine; xyl-D; xylu-L.